Phosphatidylglycerophosphatase and protein-tyrosine phosphatase 1 (gene PTPMT1, UniProt Q8WUK0, HMDBP07398, locus 11p11.2); also called PTEN-like phosphatase, Phosphoinositide lipid phosphatase, Protein-tyrosine phosphatase mitochondrial 1 (part 25 of 79)

Organism: Homo sapiens

Pathways:
Cardiolipin Biosynthesis CL(a-13:0/i-14:0/i-14:0/a-13:0) (SMP46043); Cardiolipin Biosynthesis CL(a-13:0/i-14:0/i-14:0/a-15:0) (SMP46044); Cardiolipin Biosynthesis CL(a-13:0/i-14:0/i-14:0/a-17:0) (SMP46045); Cardiolipin Biosynthesis CL(a-13:0/i-14:0/i-14:0/a-21:0) (SMP46046); Cardiolipin Biosynthesis CL(a-13:0/i-14:0/i-14:0/a-25:0) (SMP46047); Cardiolipin Biosynthesis CL(a-13:0/i-14:0/i-14:0/i-12:0) (SMP46048); Cardiolipin Biosynthesis CL(a-13:0/i-14:0/i-14:0/i-13:0) (SMP46049); Cardiolipin Biosynthesis CL(a-13:0/i-14:0/i-14:0/i-14:0) (SMP46050); Cardiolipin Biosynthesis CL(a-13:0/i-14:0/i-14:0/i-15:0) (SMP46051); Cardiolipin Biosynthesis CL(a-13:0/i-14:0/i-14:0/i-16:0) (SMP46052); Cardiolipin Biosynthesis CL(a-13:0/i-14:0/i-14:0/i-17:0) (SMP46053); Cardiolipin Biosynthesis CL(a-13:0/i-14:0/i-14:0/i-18:0) (SMP46054); Cardiolipin Biosynthesis CL(a-13:0/i-14:0/i-14:0/i-19:0) (SMP46055); Cardiolipin Biosynthesis CL(a-13:0/i-14:0/i-14:0/i-20:0) (SMP46056); Cardiolipin Biosynthesis CL(a-13:0/i-14:0/i-14:0/i-21:0) (SMP46057); Cardiolipin Biosynthesis CL(a-13:0/i-14:0/i-14:0/i-22:0) (SMP46058); Cardiolipin Biosynthesis CL(a-13:0/i-14:0/i-14:0/i-24:0) (SMP46059); Cardiolipin Biosynthesis CL(a-13:0/i-14:0/i-15:0/18:2(9Z,11Z)) (SMP46060); Cardiolipin Biosynthesis CL(a-13:0/i-14:0/i-15:0/a-13:0) (SMP46061); Cardiolipin Biosynthesis CL(a-13:0/i-14:0/i-15:0/a-15:0) (SMP46062); Cardiolipin Biosynthesis CL(a-13:0/i-14:0/i-15:0/a-17:0) (SMP46063); Cardiolipin Biosynthesis CL(a-13:0/i-14:0/i-15:0/a-21:0) (SMP46064); Cardiolipin Biosynthesis CL(a-13:0/i-14:0/i-15:0/a-25:0) (SMP46065); Cardiolipin Biosynthesis CL(a-13:0/i-14:0/i-15:0/i-12:0) (SMP46066); Cardiolipin Biosynthesis CL(a-13:0/i-14:0/i-15:0/i-13:0) (SMP46067); Cardiolipin Biosynthesis CL(a-13:0/i-14:0/i-15:0/i-14:0) (SMP46068); Cardiolipin Biosynthesis CL(a-13:0/i-14:0/i-15:0/i-15:0) (SMP46069); Cardiolipin Biosynthesis CL(a-13:0/i-14:0/i-15:0/i-16:0) (SMP46070); Cardiolipin Biosynthesis CL(a-13:0/i-14:0/i-15:0/i-17:0) (SMP46071); Cardiolipin Biosynthesis CL(a-13:0/i-14:0/i-15:0/i-18:0) (SMP46072); Cardiolipin Biosynthesis CL(a-13:0/i-14:0/i-15:0/i-19:0) (SMP46073); Cardiolipin Biosynthesis CL(a-13:0/i-14:0/i-15:0/i-20:0) (SMP46074); Cardiolipin Biosynthesis CL(a-13:0/i-14:0/i-15:0/i-21:0) (SMP46075); Cardiolipin Biosynthesis CL(a-13:0/i-14:0/i-15:0/i-22:0) (SMP46076); Cardiolipin Biosynthesis CL(a-13:0/i-14:0/i-15:0/i-24:0) (SMP46077); Cardiolipin Biosynthesis CL(a-13:0/i-14:0/i-16:0/18:2(9Z,11Z)) (SMP46078); Cardiolipin Biosynthesis CL(a-13:0/i-14:0/i-16:0/a-13:0) (SMP46079); Cardiolipin Biosynthesis CL(a-13:0/i-14:0/i-16:0/a-15:0) (SMP46080); Cardiolipin Biosynthesis CL(a-13:0/i-14:0/i-16:0/a-17:0) (SMP46081); Cardiolipin Biosynthesis CL(a-13:0/i-14:0/i-16:0/a-21:0) (SMP46082); Cardiolipin Biosynthesis CL(a-13:0/i-14:0/i-16:0/a-25:0) (SMP46083); Cardiolipin Biosynthesis CL(a-13:0/i-14:0/i-16:0/i-12:0) (SMP46084); Cardiolipin Biosynthesis CL(a-13:0/i-14:0/i-16:0/i-13:0) (SMP46085); Cardiolipin Biosynthesis CL(a-13:0/i-14:0/i-16:0/i-14:0) (SMP46086); Cardiolipin Biosynthesis CL(a-13:0/i-14:0/i-16:0/i-15:0) (SMP46087); Cardiolipin Biosynthesis CL(a-13:0/i-14:0/i-16:0/i-16:0) (SMP46088); Cardiolipin Biosynthesis CL(a-13:0/i-14:0/i-16:0/i-17:0) (SMP46089); Cardiolipin Biosynthesis CL(a-13:0/i-14:0/i-16:0/i-18:0) (SMP46090); Cardiolipin Biosynthesis CL(a-13:0/i-14:0/i-16:0/i-19:0) (SMP46091); Cardiolipin Biosynthesis CL(a-13:0/i-14:0/i-16:0/i-20:0) (SMP46092); Cardiolipin Biosynthesis CL(a-13:0/i-14:0/i-16:0/i-21:0) (SMP46093); Cardiolipin Biosynthesis CL(a-13:0/i-14:0/i-16:0/i-22:0) (SMP46094); Cardiolipin Biosynthesis CL(a-13:0/i-14:0/i-16:0/i-24:0) (SMP46095); Cardiolipin Biosynthesis CL(a-13:0/i-14:0/i-17:0/18:2(9Z,11Z)) (SMP46096); Cardiolipin Biosynthesis CL(a-13:0/i-14:0/i-17:0/a-13:0) (SMP46097); Cardiolipin Biosynthesis CL(a-13:0/i-14:0/i-17:0/a-15:0) (SMP46098); Cardiolipin Biosynthesis CL(a-13:0/i-14:0/i-17:0/a-17:0) (SMP46099); Cardiolipin Biosynthesis CL(a-13:0/i-14:0/i-17:0/a-21:0) (SMP46100); Cardiolipin Biosynthesis CL(a-13:0/i-14:0/i-17:0/a-25:0) (SMP46101); Cardiolipin Biosynthesis CL(a-13:0/i-14:0/i-17:0/i-12:0) (SMP46102); Cardiolipin Biosynthesis CL(a-13:0/i-14:0/i-17:0/i-13:0) (SMP46103); Cardiolipin Biosynthesis CL(a-13:0/i-14:0/i-17:0/i-14:0) (SMP46104); Cardiolipin Biosynthesis CL(a-13:0/i-14:0/i-17:0/i-15:0) (SMP46105); Cardiolipin Biosynthesis CL(a-13:0/i-14:0/i-17:0/i-16:0) (SMP46106); Cardiolipin Biosynthesis CL(a-13:0/i-14:0/i-17:0/i-17:0) (SMP46107); Cardiolipin Biosynthesis CL(a-13:0/i-14:0/i-17:0/i-18:0) (SMP46108); Cardiolipin Biosynthesis CL(a-13:0/i-14:0/i-17:0/i-19:0) (SMP46109); Cardiolipin Biosynthesis CL(a-13:0/i-14:0/i-17:0/i-20:0) (SMP46110); Cardiolipin Biosynthesis CL(a-13:0/i-14:0/i-17:0/i-21:0) (SMP46111); Cardiolipin Biosynthesis CL(a-13:0/i-14:0/i-17:0/i-22:0) (SMP46112); Cardiolipin Biosynthesis CL(a-13:0/i-14:0/i-17:0/i-24:0) (SMP46113); Cardiolipin Biosynthesis CL(a-13:0/i-14:0/i-18:0/18:2(9Z,11Z)) (SMP46114); Cardiolipin Biosynthesis CL(a-13:0/i-14:0/i-18:0/a-13:0) (SMP46115); Cardiolipin Biosynthesis CL(a-13:0/i-14:0/i-18:0/a-15:0) (SMP46116); Cardiolipin Biosynthesis CL(a-13:0/i-14:0/i-18:0/a-17:0) (SMP46117); Cardiolipin Biosynthesis CL(a-13:0/i-14:0/i-18:0/a-21:0) (SMP46118); Cardiolipin Biosynthesis CL(a-13:0/i-14:0/i-18:0/a-25:0) (SMP46119); Cardiolipin Biosynthesis CL(a-13:0/i-14:0/i-18:0/i-12:0) (SMP46120); Cardiolipin Biosynthesis CL(a-13:0/i-14:0/i-18:0/i-13:0) (SMP46121); Cardiolipin Biosynthesis CL(a-13:0/i-14:0/i-18:0/i-14:0) (SMP46122); Cardiolipin Biosynthesis CL(a-13:0/i-14:0/i-18:0/i-15:0) (SMP46123); Cardiolipin Biosynthesis CL(a-13:0/i-14:0/i-18:0/i-16:0) (SMP46124); Cardiolipin Biosynthesis CL(a-13:0/i-14:0/i-18:0/i-17:0) (SMP46125); Cardiolipin Biosynthesis CL(a-13:0/i-14:0/i-18:0/i-18:0) (SMP46126); Cardiolipin Biosynthesis CL(a-13:0/i-14:0/i-18:0/i-19:0) (SMP46127); Cardiolipin Biosynthesis CL(a-13:0/i-14:0/i-18:0/i-20:0) (SMP46128); Cardiolipin Biosynthesis CL(a-13:0/i-14:0/i-18:0/i-21:0) (SMP46129); Cardiolipin Biosynthesis CL(a-13:0/i-14:0/i-18:0/i-22:0) (SMP46130); Cardiolipin Biosynthesis CL(a-13:0/i-14:0/i-18:0/i-24:0) (SMP46131); Cardiolipin Biosynthesis CL(a-13:0/i-14:0/i-19:0/18:2(9Z,11Z)) (SMP46132); Cardiolipin Biosynthesis CL(a-13:0/i-14:0/i-19:0/a-13:0) (SMP46133); Cardiolipin Biosynthesis CL(a-13:0/i-14:0/i-19:0/a-15:0) (SMP46134); Cardiolipin Biosynthesis CL(a-13:0/i-14:0/i-19:0/a-17:0) (SMP46135); Cardiolipin Biosynthesis CL(a-13:0/i-14:0/i-19:0/a-21:0) (SMP46136); Cardiolipin Biosynthesis CL(a-13:0/i-14:0/i-19:0/a-25:0) (SMP46137); Cardiolipin Biosynthesis CL(a-13:0/i-14:0/i-19:0/i-12:0) (SMP46138); Cardiolipin Biosynthesis CL(a-13:0/i-14:0/i-19:0/i-13:0) (SMP46139); Cardiolipin Biosynthesis CL(a-13:0/i-14:0/i-19:0/i-14:0) (SMP46140); Cardiolipin Biosynthesis CL(a-13:0/i-14:0/i-19:0/i-15:0) (SMP46141); Cardiolipin Biosynthesis CL(a-13:0/i-14:0/i-19:0/i-16:0) (SMP46142); Cardiolipin Biosynthesis CL(a-13:0/i-14:0/i-19:0/i-17:0) (SMP46143); Cardiolipin Biosynthesis CL(a-13:0/i-14:0/i-19:0/i-18:0) (SMP46144); Cardiolipin Biosynthesis CL(a-13:0/i-14:0/i-19:0/i-19:0) (SMP46145); Cardiolipin Biosynthesis CL(a-13:0/i-14:0/i-19:0/i-20:0) (SMP46146); Cardiolipin Biosynthesis CL(a-13:0/i-14:0/i-19:0/i-21:0) (SMP46147); Cardiolipin Biosynthesis CL(a-13:0/i-14:0/i-19:0/i-22:0) (SMP46148); Cardiolipin Biosynthesis CL(a-13:0/i-14:0/i-19:0/i-24:0) (SMP46149); Cardiolipin Biosynthesis CL(a-13:0/i-14:0/i-20:0/18:2(9Z,11Z)) (SMP46150); Cardiolipin Biosynthesis CL(a-13:0/i-14:0/i-20:0/a-13:0) (SMP46151); Cardiolipin Biosynthesis CL(a-13:0/i-14:0/i-20:0/a-15:0) (SMP46152); Cardiolipin Biosynthesis CL(a-13:0/i-14:0/i-20:0/a-17:0) (SMP46153); Cardiolipin Biosynthesis CL(a-13:0/i-14:0/i-20:0/a-21:0) (SMP46154); Cardiolipin Biosynthesis CL(a-13:0/i-14:0/i-20:0/a-25:0) (SMP46155); Cardiolipin Biosynthesis CL(a-13:0/i-14:0/i-20:0/i-12:0) (SMP46156); Cardiolipin Biosynthesis CL(a-13:0/i-14:0/i-20:0/i-13:0) (SMP46157); Cardiolipin Biosynthesis CL(a-13:0/i-14:0/i-20:0/i-14:0) (SMP46158); Cardiolipin Biosynthesis CL(a-13:0/i-14:0/i-20:0/i-15:0) (SMP46159); Cardiolipin Biosynthesis CL(a-13:0/i-14:0/i-20:0/i-16:0) (SMP46160); Cardiolipin Biosynthesis CL(a-13:0/i-14:0/i-20:0/i-17:0) (SMP46161); Cardiolipin Biosynthesis CL(a-13:0/i-14:0/i-20:0/i-18:0) (SMP46162); Cardiolipin Biosynthesis CL(a-13:0/i-14:0/i-20:0/i-19:0) (SMP46163); Cardiolipin Biosynthesis CL(a-13:0/i-14:0/i-20:0/i-20:0) (SMP46164); Cardiolipin Biosynthesis CL(a-13:0/i-14:0/i-20:0/i-21:0) (SMP46165); Cardiolipin Biosynthesis CL(a-13:0/i-14:0/i-20:0/i-22:0) (SMP46166); Cardiolipin Biosynthesis CL(a-13:0/i-14:0/i-20:0/i-24:0) (SMP46167); Cardiolipin Biosynthesis CL(a-13:0/i-14:0/i-21:0/18:2(9Z,11Z)) (SMP46168); Cardiolipin Biosynthesis CL(a-13:0/i-14:0/i-21:0/a-13:0) (SMP46169); Cardiolipin Biosynthesis CL(a-13:0/i-14:0/i-21:0/a-15:0) (SMP46170); Cardiolipin Biosynthesis CL(a-13:0/i-14:0/i-21:0/a-17:0) (SMP46171); Cardiolipin Biosynthesis CL(a-13:0/i-14:0/i-21:0/a-21:0) (SMP46172); Cardiolipin Biosynthesis CL(a-13:0/i-14:0/i-21:0/a-25:0) (SMP46173); Cardiolipin Biosynthesis CL(a-13:0/i-14:0/i-21:0/i-12:0) (SMP46174); Cardiolipin Biosynthesis CL(a-13:0/i-14:0/i-21:0/i-13:0) (SMP46175); Cardiolipin Biosynthesis CL(a-13:0/i-14:0/i-21:0/i-14:0) (SMP46176); Cardiolipin Biosynthesis CL(a-13:0/i-14:0/i-21:0/i-15:0) (SMP46177); Cardiolipin Biosynthesis CL(a-13:0/i-14:0/i-21:0/i-16:0) (SMP46178); Cardiolipin Biosynthesis CL(a-13:0/i-14:0/i-21:0/i-17:0) (SMP46179); Cardiolipin Biosynthesis CL(a-13:0/i-14:0/i-21:0/i-18:0) (SMP46180); Cardiolipin Biosynthesis CL(a-13:0/i-14:0/i-21:0/i-19:0) (SMP46181); Cardiolipin Biosynthesis CL(a-13:0/i-14:0/i-21:0/i-20:0) (SMP46182); Cardiolipin Biosynthesis CL(a-13:0/i-14:0/i-21:0/i-21:0) (SMP46183); Cardiolipin Biosynthesis CL(a-13:0/i-14:0/i-21:0/i-22:0) (SMP46184); Cardiolipin Biosynthesis CL(a-13:0/i-14:0/i-21:0/i-24:0) (SMP46185); Cardiolipin Biosynthesis CL(a-13:0/i-14:0/i-22:0/18:2(9Z,11Z)) (SMP46186); Cardiolipin Biosynthesis CL(a-13:0/i-14:0/i-22:0/a-13:0) (SMP46187); Cardiolipin Biosynthesis CL(a-13:0/i-14:0/i-22:0/a-15:0) (SMP46188); Cardiolipin Biosynthesis CL(a-13:0/i-14:0/i-22:0/a-17:0) (SMP46189); Cardiolipin Biosynthesis CL(a-13:0/i-14:0/i-22:0/a-21:0) (SMP46190); Cardiolipin Biosynthesis CL(a-13:0/i-14:0/i-22:0/a-25:0) (SMP46191); Cardiolipin Biosynthesis CL(a-13:0/i-14:0/i-22:0/i-12:0) (SMP46192); Cardiolipin Biosynthesis CL(a-13:0/i-14:0/i-22:0/i-13:0) (SMP46193); Cardiolipin Biosynthesis CL(a-13:0/i-14:0/i-22:0/i-14:0) (SMP46194); Cardiolipin Biosynthesis CL(a-13:0/i-14:0/i-22:0/i-15:0) (SMP46195); Cardiolipin Biosynthesis CL(a-13:0/i-14:0/i-22:0/i-16:0) (SMP46196); Cardiolipin Biosynthesis CL(a-13:0/i-14:0/i-22:0/i-17:0) (SMP46197); Cardiolipin Biosynthesis CL(a-13:0/i-14:0/i-22:0/i-18:0) (SMP46198); Cardiolipin Biosynthesis CL(a-13:0/i-14:0/i-22:0/i-19:0) (SMP46199); Cardiolipin Biosynthesis CL(a-13:0/i-14:0/i-22:0/i-20:0) (SMP46200); Cardiolipin Biosynthesis CL(a-13:0/i-14:0/i-22:0/i-21:0) (SMP46201); Cardiolipin Biosynthesis CL(a-13:0/i-14:0/i-22:0/i-22:0) (SMP46202); Cardiolipin Biosynthesis CL(a-13:0/i-14:0/i-22:0/i-24:0) (SMP46203); Cardiolipin Biosynthesis CL(a-13:0/i-14:0/i-24:0/18:2(9Z,11Z)) (SMP46204); Cardiolipin Biosynthesis CL(a-13:0/i-14:0/i-24:0/a-13:0) (SMP46205); Cardiolipin Biosynthesis CL(a-13:0/i-14:0/i-24:0/a-15:0) (SMP46206); Cardiolipin Biosynthesis CL(a-13:0/i-14:0/i-24:0/a-17:0) (SMP46207); Cardiolipin Biosynthesis CL(a-13:0/i-14:0/i-24:0/a-21:0) (SMP46208); Cardiolipin Biosynthesis CL(a-13:0/i-14:0/i-24:0/a-25:0) (SMP46209); Cardiolipin Biosynthesis CL(a-13:0/i-14:0/i-24:0/i-12:0) (SMP46210); Cardiolipin Biosynthesis CL(a-13:0/i-14:0/i-24:0/i-13:0) (SMP46211); Cardiolipin Biosynthesis CL(a-13:0/i-14:0/i-24:0/i-14:0) (SMP46212); Cardiolipin Biosynthesis CL(a-13:0/i-14:0/i-24:0/i-15:0) (SMP46213); Cardiolipin Biosynthesis CL(a-13:0/i-14:0/i-24:0/i-16:0) (SMP46214); Cardiolipin Biosynthesis CL(a-13:0/i-14:0/i-24:0/i-17:0) (SMP46215); Cardiolipin Biosynthesis CL(a-13:0/i-14:0/i-24:0/i-18:0) (SMP46216); Cardiolipin Biosynthesis CL(a-13:0/i-14:0/i-24:0/i-19:0) (SMP46217); Cardiolipin Biosynthesis CL(a-13:0/i-14:0/i-24:0/i-20:0) (SMP46218); Cardiolipin Biosynthesis CL(a-13:0/i-14:0/i-24:0/i-21:0) (SMP46219); Cardiolipin Biosynthesis CL(a-13:0/i-14:0/i-24:0/i-22:0) (SMP46220); Cardiolipin Biosynthesis CL(a-13:0/i-14:0/i-24:0/i-24:0) (SMP46221); Cardiolipin Biosynthesis CL(a-13:0/i-15:0/18:2(9Z,11Z)/18:2(9Z,11Z)) (SMP46222); Cardiolipin Biosynthesis CL(a-13:0/i-15:0/18:2(9Z,11Z)/a-13:0) (SMP46223); Cardiolipin Biosynthesis CL(a-13:0/i-15:0/18:2(9Z,11Z)/a-15:0) (SMP46224); Cardiolipin Biosynthesis CL(a-13:0/i-15:0/18:2(9Z,11Z)/a-17:0) (SMP46225); Cardiolipin Biosynthesis CL(a-13:0/i-15:0/18:2(9Z,11Z)/a-21:0) (SMP46226); Cardiolipin Biosynthesis CL(a-13:0/i-15:0/18:2(9Z,11Z)/a-25:0) (SMP46227); Cardiolipin Biosynthesis CL(a-13:0/i-15:0/18:2(9Z,11Z)/i-12:0) (SMP46228); Cardiolipin Biosynthesis CL(a-13:0/i-15:0/18:2(9Z,11Z)/i-13:0) (SMP46229); Cardiolipin Biosynthesis CL(a-13:0/i-15:0/18:2(9Z,11Z)/i-14:0) (SMP46230); Cardiolipin Biosynthesis CL(a-13:0/i-15:0/18:2(9Z,11Z)/i-15:0) (SMP46231); Cardiolipin Biosynthesis CL(a-13:0/i-15:0/18:2(9Z,11Z)/i-16:0) (SMP46232); Cardiolipin Biosynthesis CL(a-13:0/i-15:0/18:2(9Z,11Z)/i-17:0) (SMP46233); Cardiolipin Biosynthesis CL(a-13:0/i-15:0/18:2(9Z,11Z)/i-18:0) (SMP46234); Cardiolipin Biosynthesis CL(a-13:0/i-15:0/18:2(9Z,11Z)/i-19:0) (SMP46235); Cardiolipin Biosynthesis CL(a-13:0/i-15:0/18:2(9Z,11Z)/i-20:0) (SMP46236); Cardiolipin Biosynthesis CL(a-13:0/i-15:0/18:2(9Z,11Z)/i-21:0) (SMP46237); Cardiolipin Biosynthesis CL(a-13:0/i-15:0/18:2(9Z,11Z)/i-22:0) (SMP46238); Cardiolipin Biosynthesis CL(a-13:0/i-15:0/18:2(9Z,11Z)/i-24:0) (SMP46239); Cardiolipin Biosynthesis CL(a-13:0/i-15:0/a-13:0/18:2(9Z,11Z)) (SMP46240); Cardiolipin Biosynthesis CL(a-13:0/i-15:0/a-13:0/a-13:0) (SMP46241); Cardiolipin Biosynthesis CL(a-13:0/i-15:0/a-13:0/a-15:0) (SMP46242); Cardiolipin Biosynthesis CL(a-13:0/i-15:0/a-13:0/a-17:0) (SMP46243); Cardiolipin Biosynthesis CL(a-13:0/i-15:0/a-13:0/a-21:0) (SMP46244); Cardiolipin Biosynthesis CL(a-13:0/i-15:0/a-13:0/a-25:0) (SMP46245); Cardiolipin Biosynthesis CL(a-13:0/i-15:0/a-13:0/i-12:0) (SMP46246); Cardiolipin Biosynthesis CL(a-13:0/i-15:0/a-13:0/i-13:0) (SMP46247); Cardiolipin Biosynthesis CL(a-13:0/i-15:0/a-13:0/i-14:0) (SMP46248); Cardiolipin Biosynthesis CL(a-13:0/i-15:0/a-13:0/i-15:0) (SMP46249); Cardiolipin Biosynthesis CL(a-13:0/i-15:0/a-13:0/i-16:0) (SMP46250); Cardiolipin Biosynthesis CL(a-13:0/i-15:0/a-13:0/i-17:0) (SMP46251); Cardiolipin Biosynthesis CL(a-13:0/i-15:0/a-13:0/i-18:0) (SMP46252); Cardiolipin Biosynthesis CL(a-13:0/i-15:0/a-13:0/i-19:0) (SMP46253); Cardiolipin Biosynthesis CL(a-13:0/i-15:0/a-13:0/i-20:0) (SMP46254); Cardiolipin Biosynthesis CL(a-13:0/i-15:0/a-13:0/i-21:0) (SMP46255); Cardiolipin Biosynthesis CL(a-13:0/i-15:0/a-13:0/i-22:0) (SMP46256); Cardiolipin Biosynthesis CL(a-13:0/i-15:0/a-13:0/i-24:0) (SMP46257); Cardiolipin Biosynthesis CL(a-13:0/i-15:0/a-15:0/18:2(9Z,11Z)) (SMP46258); Cardiolipin Biosynthesis CL(a-13:0/i-15:0/a-15:0/a-13:0) (SMP46259); Cardiolipin Biosynthesis CL(a-13:0/i-15:0/a-15:0/a-15:0) (SMP46260); Cardiolipin Biosynthesis CL(a-13:0/i-15:0/a-15:0/a-17:0) (SMP46261); Cardiolipin Biosynthesis CL(a-13:0/i-15:0/a-15:0/a-21:0) (SMP46262); Cardiolipin Biosynthesis CL(a-13:0/i-15:0/a-15:0/a-25:0) (SMP46263); Cardiolipin Biosynthesis CL(a-13:0/i-15:0/a-15:0/i-12:0) (SMP46264); Cardiolipin Biosynthesis CL(a-13:0/i-15:0/a-15:0/i-13:0) (SMP46265); Cardiolipin Biosynthesis CL(a-13:0/i-15:0/a-15:0/i-14:0) (SMP46266); Cardiolipin Biosynthesis CL(a-13:0/i-15:0/a-15:0/i-15:0) (SMP46267); Cardiolipin Biosynthesis CL(a-13:0/i-15:0/a-15:0/i-16:0) (SMP46268); Cardiolipin Biosynthesis CL(a-13:0/i-15:0/a-15:0/i-17:0) (SMP46269); Cardiolipin Biosynthesis CL(a-13:0/i-15:0/a-15:0/i-18:0) (SMP46270); Cardiolipin Biosynthesis CL(a-13:0/i-15:0/a-15:0/i-19:0) (SMP46271); Cardiolipin Biosynthesis CL(a-13:0/i-15:0/a-15:0/i-20:0) (SMP46272); Cardiolipin Biosynthesis CL(a-13:0/i-15:0/a-15:0/i-21:0) (SMP46273); Cardiolipin Biosynthesis CL(a-13:0/i-15:0/a-15:0/i-22:0) (SMP46274); Cardiolipin Biosynthesis CL(a-13:0/i-15:0/a-15:0/i-24:0) (SMP46275); Cardiolipin Biosynthesis CL(a-13:0/i-15:0/a-17:0/18:2(9Z,11Z)) (SMP46276); Cardiolipin Biosynthesis CL(a-13:0/i-15:0/a-17:0/a-13:0) (SMP46277); Cardiolipin Biosynthesis CL(a-13:0/i-15:0/a-17:0/a-15:0) (SMP46278); Cardiolipin Biosynthesis CL(a-13:0/i-15:0/a-17:0/a-17:0) (SMP46279); Cardiolipin Biosynthesis CL(a-13:0/i-15:0/a-17:0/a-21:0) (SMP46280); Cardiolipin Biosynthesis CL(a-13:0/i-15:0/a-17:0/a-25:0) (SMP46281); Cardiolipin Biosynthesis CL(a-13:0/i-15:0/a-17:0/i-12:0) (SMP46282); Cardiolipin Biosynthesis CL(a-13:0/i-15:0/a-17:0/i-13:0) (SMP46283); Cardiolipin Biosynthesis CL(a-13:0/i-15:0/a-17:0/i-14:0) (SMP46284); Cardiolipin Biosynthesis CL(a-13:0/i-15:0/a-17:0/i-15:0) (SMP46285); Cardiolipin Biosynthesis CL(a-13:0/i-15:0/a-17:0/i-16:0) (SMP46286); Cardiolipin Biosynthesis CL(a-13:0/i-15:0/a-17:0/i-17:0) (SMP46287); Cardiolipin Biosynthesis CL(a-13:0/i-15:0/a-17:0/i-18:0) (SMP46288); Cardiolipin Biosynthesis CL(a-13:0/i-15:0/a-17:0/i-19:0) (SMP46289); Cardiolipin Biosynthesis CL(a-13:0/i-15:0/a-17:0/i-20:0) (SMP46290); Cardiolipin Biosynthesis CL(a-13:0/i-15:0/a-17:0/i-21:0) (SMP46291); Cardiolipin Biosynthesis CL(a-13:0/i-15:0/a-17:0/i-22:0) (SMP46292); Cardiolipin Biosynthesis CL(a-13:0/i-15:0/a-17:0/i-24:0) (SMP46293); Cardiolipin Biosynthesis CL(a-13:0/i-15:0/a-21:0/18:2(9Z,11Z)) (SMP46294); Cardiolipin Biosynthesis CL(a-13:0/i-15:0/a-21:0/a-13:0) (SMP46295); Cardiolipin Biosynthesis CL(a-13:0/i-15:0/a-21:0/a-15:0) (SMP46296); Cardiolipin Biosynthesis CL(a-13:0/i-15:0/a-21:0/a-17:0) (SMP46297); Cardiolipin Biosynthesis CL(a-13:0/i-15:0/a-21:0/a-21:0) (SMP46298); Cardiolipin Biosynthesis CL(a-13:0/i-15:0/a-21:0/a-25:0) (SMP46299); Cardiolipin Biosynthesis CL(a-13:0/i-15:0/a-21:0/i-12:0) (SMP46300); Cardiolipin Biosynthesis CL(a-13:0/i-15:0/a-21:0/i-13:0) (SMP46301); Cardiolipin Biosynthesis CL(a-13:0/i-15:0/a-21:0/i-14:0) (SMP46302); Cardiolipin Biosynthesis CL(a-13:0/i-15:0/a-21:0/i-15:0) (SMP46303); Cardiolipin Biosynthesis CL(a-13:0/i-15:0/a-21:0/i-16:0) (SMP46304); Cardiolipin Biosynthesis CL(a-13:0/i-15:0/a-21:0/i-17:0) (SMP46305); Cardiolipin Biosynthesis CL(a-13:0/i-15:0/a-21:0/i-18:0) (SMP46306); Cardiolipin Biosynthesis CL(a-13:0/i-15:0/a-21:0/i-19:0) (SMP46307); Cardiolipin Biosynthesis CL(a-13:0/i-15:0/a-21:0/i-20:0) (SMP46308); Cardiolipin Biosynthesis CL(a-13:0/i-15:0/a-21:0/i-21:0) (SMP46309); Cardiolipin Biosynthesis CL(a-13:0/i-15:0/a-21:0/i-22:0) (SMP46310); Cardiolipin Biosynthesis CL(a-13:0/i-15:0/a-21:0/i-24:0) (SMP46311); Cardiolipin Biosynthesis CL(a-13:0/i-15:0/a-25:0/18:2(9Z,11Z)) (SMP46312); Cardiolipin Biosynthesis CL(a-13:0/i-15:0/a-25:0/a-13:0) (SMP46313); Cardiolipin Biosynthesis CL(a-13:0/i-15:0/a-25:0/a-15:0) (SMP46314); Cardiolipin Biosynthesis CL(a-13:0/i-15:0/a-25:0/a-17:0) (SMP46315); Cardiolipin Biosynthesis CL(a-13:0/i-15:0/a-25:0/a-21:0) (SMP46316); Cardiolipin Biosynthesis CL(a-13:0/i-15:0/a-25:0/a-25:0) (SMP46317); Cardiolipin Biosynthesis CL(a-13:0/i-15:0/a-25:0/i-12:0) (SMP46318); Cardiolipin Biosynthesis CL(a-13:0/i-15:0/a-25:0/i-13:0) (SMP46319); Cardiolipin Biosynthesis CL(a-13:0/i-15:0/a-25:0/i-14:0) (SMP46320); Cardiolipin Biosynthesis CL(a-13:0/i-15:0/a-25:0/i-15:0) (SMP46321); Cardiolipin Biosynthesis CL(a-13:0/i-15:0/a-25:0/i-16:0) (SMP46322); Cardiolipin Biosynthesis CL(a-13:0/i-15:0/a-25:0/i-17:0) (SMP46323); Cardiolipin Biosynthesis CL(a-13:0/i-15:0/a-25:0/i-18:0) (SMP46324); Cardiolipin Biosynthesis CL(a-13:0/i-15:0/a-25:0/i-19:0) (SMP46325); Cardiolipin Biosynthesis CL(a-13:0/i-15:0/a-25:0/i-20:0) (SMP46326); Cardiolipin Biosynthesis CL(a-13:0/i-15:0/a-25:0/i-21:0) (SMP46327); Cardiolipin Biosynthesis CL(a-13:0/i-15:0/a-25:0/i-22:0) (SMP46328); Cardiolipin Biosynthesis CL(a-13:0/i-15:0/a-25:0/i-24:0) (SMP46329); Cardiolipin Biosynthesis CL(a-13:0/i-15:0/i-12:0/18:2(9Z,11Z)) (SMP46330); Cardiolipin Biosynthesis CL(a-13:0/i-15:0/i-12:0/a-13:0) (SMP46331); Cardiolipin Biosynthesis CL(a-13:0/i-15:0/i-12:0/a-15:0) (SMP46332); Cardiolipin Biosynthesis CL(a-13:0/i-15:0/i-12:0/a-17:0) (SMP46333); Cardiolipin Biosynthesis CL(a-13:0/i-15:0/i-12:0/a-21:0) (SMP46334); Cardiolipin Biosynthesis CL(a-13:0/i-15:0/i-12:0/a-25:0) (SMP46335); Cardiolipin Biosynthesis CL(a-13:0/i-15:0/i-12:0/i-12:0) (SMP46336); Cardiolipin Biosynthesis CL(a-13:0/i-15:0/i-12:0/i-13:0) (SMP46337); Cardiolipin Biosynthesis CL(a-13:0/i-15:0/i-12:0/i-14:0) (SMP46338); Cardiolipin Biosynthesis CL(a-13:0/i-15:0/i-12:0/i-15:0) (SMP46339); Cardiolipin Biosynthesis CL(a-13:0/i-15:0/i-12:0/i-16:0) (SMP46340); Cardiolipin Biosynthesis CL(a-13:0/i-15:0/i-12:0/i-17:0) (SMP46341); Cardiolipin Biosynthesis CL(a-13:0/i-15:0/i-12:0/i-18:0) (SMP46342); Cardiolipin Biosynthesis CL(a-13:0/i-15:0/i-12:0/i-19:0) (SMP46343); Cardiolipin Biosynthesis CL(a-13:0/i-15:0/i-12:0/i-20:0) (SMP46344); Cardiolipin Biosynthesis CL(a-13:0/i-15:0/i-12:0/i-21:0) (SMP46345); Cardiolipin Biosynthesis CL(a-13:0/i-15:0/i-12:0/i-22:0) (SMP46346); Cardiolipin Biosynthesis CL(a-13:0/i-15:0/i-12:0/i-24:0) (SMP46347); Cardiolipin Biosynthesis CL(a-13:0/i-15:0/i-13:0/18:2(9Z,11Z)) (SMP46348); Cardiolipin Biosynthesis CL(a-13:0/i-15:0/i-13:0/a-13:0) (SMP46349); Cardiolipin Biosynthesis CL(a-13:0/i-15:0/i-13:0/a-15:0) (SMP46350); Cardiolipin Biosynthesis CL(a-13:0/i-15:0/i-13:0/a-17:0) (SMP46351); Cardiolipin Biosynthesis CL(a-13:0/i-15:0/i-13:0/a-21:0) (SMP46352); Cardiolipin Biosynthesis CL(a-13:0/i-15:0/i-13:0/a-25:0) (SMP46353); Cardiolipin Biosynthesis CL(a-13:0/i-15:0/i-13:0/i-12:0) (SMP46354); Cardiolipin Biosynthesis CL(a-13:0/i-15:0/i-13:0/i-13:0) (SMP46355); Cardiolipin Biosynthesis CL(a-13:0/i-15:0/i-13:0/i-14:0) (SMP46356); Cardiolipin Biosynthesis CL(a-13:0/i-15:0/i-13:0/i-15:0) (SMP46357); Cardiolipin Biosynthesis CL(a-13:0/i-15:0/i-13:0/i-16:0) (SMP46358); Cardiolipin Biosynthesis CL(a-13:0/i-15:0/i-13:0/i-17:0) (SMP46359); Cardiolipin Biosynthesis CL(a-13:0/i-15:0/i-13:0/i-18:0) (SMP46360); Cardiolipin Biosynthesis CL(a-13:0/i-15:0/i-13:0/i-19:0) (SMP46361); Cardiolipin Biosynthesis CL(a-13:0/i-15:0/i-13:0/i-20:0) (SMP46362)